A KEGG organism pathway
Organism: Escherichia coli K-12 MDS42 (Prokaryotes > Bacteria > Enterobacteria > Escherichia)
Derived from the reference map by orthology, which does not show that the pathway is active here.

[Reaction sequence 1 (genes listed for only part of it)]
Step 1: Sulfur-carrier protein => Adenylyl-[sulfur-carrier protein]. Sulfur-carrier protein + ATP <=> Adenylyl-[sulfur-carrier protein] + Diphosphate (R07459, EC 2.7.7.73). Catalysed by sulfur carrier protein ThiS adenylyltransferase: thiF (ECMDS42_3430).
Step 2: Adenylyl-[sulfur-carrier protein] => Thiocarboxy-[sulfur-carrier protein]. [Enzyme]-S-sulfanylcysteine + Adenylyl-[sulfur-carrier protein] + Reduced acceptor <=> AMP + Thiocarboxy-[sulfur-carrier protein] + [Enzyme]-cysteine + Acceptor (R07461, EC 2.8.1.4). Catalysed by tRNA uracil 4-sulfurtransferase: thiI (ECMDS42_0322).
Step 3: New starting compound: L-Tyrosine => Iminoglycine. L-Tyrosine + S-Adenosyl-L-methionine + Reduced acceptor <=> Iminoglycine + 4-Cresol + 5'-Deoxyadenosine + L-Methionine + Acceptor (R10246, EC 4.1.99.19). Catalysed by 2-iminoacetate synthase: thiH (ECMDS42_3427).
Step 4: 1-Deoxy-D-xylulose 5-phosphate + Iminoglycine + Thiocarboxy-[sulfur-carrier protein] => 2-[(2R,5Z)-2-Carboxy-4-methylthiazol-5(2H)-ylidene]ethyl phosphate. 1-Deoxy-D-xylulose 5-phosphate + Iminoglycine + Thiocarboxy-[sulfur-carrier protein] <=> 2-[(2R,5Z)-2-Carboxy-4-methylthiazol-5(2H)-ylidene]ethyl phosphate + Sulfur-carrier protein + 2 H2O (R10247, EC 2.8.1.10). Catalysed by thiazole synthase: thiG (ECMDS42_3428).
Step 5: 2-[(2R,5Z)-2-Carboxy-4-methylthiazol-5(2H)-ylidene]ethyl phosphate => 2-(2-Carboxy-4-methylthiazol-5-yl)ethyl phosphate. Reaction R09977. No gene is listed for this step.
Step 6: New starting compound: Aminoimidazole ribotide => 4-Amino-2-methyl-5-(phosphooxymethyl)pyrimidine. Aminoimidazole ribotide + S-Adenosyl-L-methionine <=> 4-Amino-2-methyl-5-(phosphooxymethyl)pyrimidine + 5'-Deoxyadenosine + L-Methionine + Formate + CO (R03472, EC 4.1.99.17). Catalysed by phosphomethylpyrimidine synthase: thiC (ECMDS42_3432).
Step 7: 4-Amino-2-methyl-5-(phosphooxymethyl)pyrimidine => 4-Amino-5-hydroxymethyl-2-methylpyrimidine diphosphate. ATP + 4-Amino-2-methyl-5-(phosphooxymethyl)pyrimidine <=> ADP + 4-Amino-5-hydroxymethyl-2-methylpyrimidine diphosphate (R04509, EC 2.7.4.7). Catalysed by hydroxymethylpyrimidine/phosphomethylpyrimidine kinase: thiD (ECMDS42_1669).
Step 8: 4-Amino-5-hydroxymethyl-2-methylpyrimidine diphosphate + 2-(2-Carboxy-4-methylthiazol-5-yl)ethyl phosphate => Thiamin monophosphate. 4-Amino-5-hydroxymethyl-2-methylpyrimidine diphosphate + 2-(2-Carboxy-4-methylthiazol-5-yl)ethyl phosphate <=> Thiamin monophosphate + Diphosphate + CO2 (R10712, EC 2.5.1.3). Catalysed by thiamine-phosphate pyrophosphorylase: thiE (ECMDS42_3431).
Step 9: Thiamin monophosphate => Thiamin diphosphate. ATP + Thiamin monophosphate <=> ADP + Thiamin diphosphate (R00617, EC 2.7.4.16). Catalysed by thiamine-monophosphate kinase: thiL (ECMDS42_0316).

[Reaction sequence 2]
Step 1: 5-(2-Hydroxyethyl)-4-methylthiazole => 4-Methyl-5-(2-phosphooxyethyl)thiazole. ATP + 5-(2-Hydroxyethyl)-4-methylthiazole <=> ADP + 4-Methyl-5-(2-phosphooxyethyl)thiazole (R04448, EC 2.7.1.50). Catalysed by hydroxyethylthiazole kinase: thiM (ECMDS42_1670).
Step 2: New starting compound: 4-Amino-5-hydroxymethyl-2-methylpyrimidine => 4-Amino-2-methyl-5-(phosphooxymethyl)pyrimidine. ATP + 4-Amino-5-hydroxymethyl-2-methylpyrimidine <=> ADP + 4-Amino-2-methyl-5-(phosphooxymethyl)pyrimidine (R03471, EC 2.7.1.49). Catalysed by hydroxymethylpyrimidine/phosphomethylpyrimidine kinase: thiD.
Step 3: 4-Amino-2-methyl-5-(phosphooxymethyl)pyrimidine => 4-Amino-5-hydroxymethyl-2-methylpyrimidine diphosphate. Reaction R04509 (thiD), as in step 7 of reaction sequence 1.
Step 4: 4-Amino-5-hydroxymethyl-2-methylpyrimidine diphosphate + 4-Methyl-5-(2-phosphooxyethyl)thiazole => Thiamin monophosphate. 4-Amino-5-hydroxymethyl-2-methylpyrimidine diphosphate + 4-Methyl-5-(2-phosphooxyethyl)thiazole <=> Diphosphate + Thiamin monophosphate (R03223, EC 2.5.1.3). Catalysed by thiamine-phosphate pyrophosphorylase: thiE.

[Further reactions]
* Thiamin monophosphate => Thiamine. Thiamin monophosphate + H2O <=> Thiamine + Orthophosphate (R02135, EC 3.1.3.1, 3.1.3.100). Catalysed by alkaline phosphatase: phoA (ECMDS42_0283); ribosome biogenesis GTPase / thiamine phosphate phosphatase: rsgA (ECMDS42_3603).
* Thiamin diphosphate => Thiamin monophosphate. Thiamin diphosphate + H2O <=> Thiamin monophosphate + Orthophosphate (R00615, EC 3.6.1.-). Catalysed by ribosome biogenesis GTPase / thiamine phosphate phosphatase: rsgA.
* Thiamin diphosphate => Thiamin triphosphate. Thiamin diphosphate + ADP <=> Thiamin triphosphate + AMP (R11319, EC 2.7.4.3). Catalysed by adenylate kinase: adk (ECMDS42_0373).
* Thiamine => Thiamin monophosphate. ATP + Thiamine <=> ADP + Thiamin monophosphate (R02134, EC 2.7.1.89). Catalysed by thiamine kinase: ycfN (ECMDS42_0927).
* D-Glyceraldehyde 3-phosphate + Pyruvate => 1-Deoxy-D-xylulose 5-phosphate. Pyruvate + D-Glyceraldehyde 3-phosphate <=> 1-Deoxy-D-xylulose 5-phosphate + CO2 (R05636, EC 2.2.1.7). Catalysed by 1-deoxy-D-xylulose-5-phosphate synthase: dxs (ECMDS42_0319).
* [Enzyme]-cysteine + L-Cysteine => [Enzyme]-S-sulfanylcysteine. [Enzyme]-cysteine + L-Cysteine <=> [Enzyme]-S-sulfanylcysteine + L-Alanine (R07460, EC 2.8.1.7). Catalysed by cysteine desulfurase: iscS (ECMDS42_2074).

This pathway is Thiamine metabolism - Escherichia coli K-12 MDS42.
KEGG pathway ecok00730
Class: Metabolism > Metabolism of cofactors and vitamins

[Modules complete in this genome]
* Thiamine biosynthesis, prokaryotes, AIR (+ DXP/tyrosine) => TMP/TPP (M00127)
* Thiamine salvage pathway, HMP/HET => TMP (M00899)
